Toluene degradation in Psychroflexus torquis (strain ATCC 700755 / ACAM 623)
Subsystem of Path2Models BMID000000142703, a genome-scale metabolic model of Psychroflexus torquis (strain ATCC 700755 / ACAM 623). It holds 2 reactions and 1 gene.
The model assigns no subsystems; reactions are grouped by the KEGG pathway of their KEGG reaction, so a group may be only a fragment of its pathway. Arrows are two-way because the pipeline did not curate directions.

1. dienelactone hydrolase (MNXR58015_i), EC 3.1.1.45
   H2O + 3-Chloro-2-methyldienelactone ⇌ H(+) + 3-chloro-2-methyl-maleylacetate  (intracellular)
   Genes: P700755_000035
   KEGG R09220

2. dienelactone hydrolase (MNXR10797_i), EC 3.1.1.-, 3.1.1.45
   H2O + 2-chloro-5-methyl-dienelactone ⇌ H(+) + 2-chloro-5-methyl-maleylacetate  (intracellular)
   Genes: P700755_000035
   KEGG R09222